Phosphonate and phosphinate metabolism in Klebsiella pneumoniae
Subsystem of 573.0 (lanl/friendlyNets), a genome-scale metabolic model of Klebsiella pneumoniae. It holds 4 reactions and 7 genes.
The model file names no subsystems; reactions are grouped by the subsystem or pathway that their identifiers have in BiGG, VMH, KEGG or MetaCyc, so a group may be only a fragment of its pathway.

- Ciliatine + Pyruvate ⇌ L-Alanine + Phosphonoacetaldehyde in the cytosol. (2-Aminoethyl)phosphonate:pyruvate aminotransferase (EC 2.6.1.37), encoded by WP_002923201.1.
- Phosphonoacetaldehyde + H2O → Phosphate + H+ + Acetaldehyde in the cytosol. 2-Phosphonoacetaldehyde phosphonohydrolase (EC 3.11.1.1), encoded by WP_002923203.1.
- (methyl)phosphonate + ATP → RPnTP + Adenine in the cytosol. ATP:methylphosphonate 5-triphosphoribosyltransferase (EC 2.7.8.37), encoded by WP_002885214.1 or WP_002885207.1 or WP_002885196.1 or WP_002885205.1.
- H2O + RPnTP → 1-O-(methylphosphinato)-5-O-phosphonato-alpha-D-ribofuranose + PPi + 2 H+ in the cytosol. RXN0-6733 (EC 3.6.1.63), encoded by WP_004151726.1.

Genes: WP_002923203.1, WP_002923201.1, WP_002885214.1, WP_002885207.1, WP_002885196.1, WP_002885205.1, WP_004151726.1